Styrene degradation in Bradyrhizobium oligotrophicum S58
Subsystem of Path2Models BMID000000142600, a genome-scale metabolic model of Bradyrhizobium oligotrophicum S58. It holds 8 reactions and 13 genes.
The model assigns no subsystems; reactions are grouped by the KEGG pathway of their KEGG reaction, so a group may be only a fragment of its pathway. Arrows are two-way because the pipeline did not curate directions.

reaction | equation | compartment | EC | gene rule | PMID
Homogentisate:oxygen 1,2-oxidoreductase (decyclizing) | H(+) + 4-maleylacetoacetate <=> homogentisate + dioxygen | intracellular | 1.13.11.5 | hmgA [S58_05280] | -
4-fumarylacetoacetate fumarylhydrolase | H2O + 4-fumarylacetoacetate(2-) <=> H(+) + acetoacetate + fumarate(2-) | intracellular | 3.7.1.2 | fahA [S58_05290] or S58_RS13400 [S58_27340] | -
2-phenylacetamide hydro-lyase (nitrile-forming) | H2O + phenylacetonitrile <=> 2-phenylacetamide | intracellular | 4.2.1.84 | nthA [S58_38940] or nthB [S58_38950] | -
2-phenylacetamide amidohydrolase | H(+) + H2O + 2-phenylacetamide <=> H(+) + NH4(+) + phenylacetate | intracellular | 3.5.1.4 | S58_RS08955 [S58_18290] or S58_RS17455 [S58_35670] or S58_RS24895 [S58_50800] or S58_RS28300 [S58_57790] or S58_RS32840 [S58_67020] | -
R05551 | H2O + acrylamide <=> acrylate + NH4(+) | intracellular | 3.5.1.4, 3.5.1.49 | S58_RS08955 [S58_18290] or S58_RS17455 [S58_35670] or S58_RS24895 [S58_50800] or S58_RS28300 [S58_57790] or S58_RS32840 [S58_67020] | -
R05509 | acetate + acryloyl-CoA(4-) <=> acrylate + acetyl-CoA(4-) | intracellular | 2.8.3.12 | S58_RS10465 [S58_21340] or S58_RS10470 [S58_21350] | -
Acrylonitrile aminohydrolase | H(+) + 2 H2O + acrylonitrile <=> H(+) + acrylate + NH4(+) | intracellular | 3.5.5.1, 3.5.5.5, 3.5.5.7 | S58_RS15640 [S58_31930] | -
acrylamide hydro-lyase | H2O + acrylonitrile <=> acrylamide | intracellular | 4.2.1.66, 4.2.1.84 | nthA [S58_38940] or nthB [S58_38950] | -

Genes: hmgA, fahA, S58_RS13400, S58_RS08955, S58_RS17455, S58_RS24895, S58_RS28300, S58_RS32840, nthA, nthB, S58_RS10465, S58_RS10470, S58_RS15640